One subsystem of AGORA2 Bifidobacterium mongoliense DSM 21395, a genome-scale metabolic model of Bifidobacterium mongoliense DSM 21395, version 2.01: 12 reactions and 11 genes.

- N6-(1,2-Dicarboxyethyl)-AMP ⇌ AMP + Fumarate in the cytosol. adenylsuccinate lyase (EC 4.3.2.2), encoded by g.239961.CDS.869 or g.239961.CDS.869.
- (S)-2-[5-Amino-1-(5-phospho-D-ribosyl)imidazole-4-carboxamido]succinate ⇌ 5-Amino-1-(5-Phospho-D-ribosyl)imidazole-4-carboxamide + Fumarate in the cytosol. adenylosuccinate lyase (EC 4.3.2.2), encoded by g.239961.CDS.869 or g.239961.CDS.869.
- 10-Formyltetrahydrofolate + 5-Amino-1-(5-Phospho-D-ribosyl)imidazole-4-carboxamide ⇌ 5-Formamido-1-(5-phospho-D-ribosyl)imidazole-4-carboxamide + 5,6,7,8-Tetrahydrofolate in the cytosol. Phosphoribosylaminoimidazolecarboxamide Formyltransferase (EC 2.1.2.3), encoded by 547043.8.1264_12.peg.
- Water + IMP ⇌ 5-Formamido-1-(5-phospho-D-ribosyl)imidazole-4-carboxamide in the cytosol. IMP Cyclohydrolase (EC 2.1.2.3, 3.5.4.10), encoded by 547043.8.1264_12.peg.
- L-glutamine + Water + 5-Phospho-alpha-D-ribose 1-diphosphate → L-glutamate + Diphosphate + 5-Phospho-beta-D-ribosylamine in the cytosol. Glutamine Phosphoribosyldiphosphate Amidotransferase (EC 2.4.2.14), encoded by 547043.8.48.peg.
- ATP + Glycine + 5-Phospho-beta-D-ribosylamine → ADP + N1-(5-Phospho-D-ribosyl)glycinamide + proton + hydrogenphosphate in the cytosol. phosphoribosylglycinamide synthetase (EC 6.3.4.13), encoded by 547043.8.50.peg.
- 10-Formyltetrahydrofolate + N1-(5-Phospho-D-ribosyl)glycinamide → N2-Formyl-N1-(5-phospho-D-ribosyl)glycinamide + proton + 5,6,7,8-Tetrahydrofolate in the cytosol. phosphoribosylglycinamide formyltransferase, irreversible (EC 2.1.2.2), encoded by 547043.8.43_4.peg.
- ATP + N2-Formyl-N1-(5-phospho-D-ribosyl)glycinamide + L-glutamine + Water → ADP + 2-(Formamido)-N1-(5-phospho-D-ribosyl)acetamidine + L-glutamate + proton + hydrogenphosphate in the cytosol. Phosphoribosylformylglycinamidine Synthase (EC 6.3.5.3), encoded by 547043.8.45_5_6.peg or 547043.8.45_5_6.peg.
- ATP + 2-(Formamido)-N1-(5-phospho-D-ribosyl)acetamidine → ADP + 5-amino-1-(5-phospho-D-ribosyl)imidazole + 2 proton + hydrogenphosphate in the cytosol. phosphoribosylaminoimidazole synthase (EC 6.3.3.1), encoded by 547043.8.49_8.peg.
- 5-amino-1-(5-phospho-D-ribosyl)imidazole + ATP + Bicarbonate → 5-amino-1-(5-phospho-D-ribosyl)imidazole-4-carboxylate + ADP + proton + hydrogenphosphate in the cytosol. Phosphoribosylaminoimidazole carboxylase (EC 4.1.1.21), encoded by 547043.8.60_9.peg or 547043.8.61_22.peg.
- 5-amino-1-(5-phospho-D-ribosyl)imidazole-4-carboxylate + L-aspartate + ATP → (S)-2-[5-Amino-1-(5-phospho-D-ribosyl)imidazole-4-carboxamido]succinate + ADP + proton + hydrogenphosphate in the cytosol. phosphoribosylaminoimidazolesuccinocarboxamide synthase (EC 6.3.2.6), encoded by 547043.8.44_10.peg.
- ATP + Formate + N1-(5-Phospho-D-ribosyl)glycinamide → ADP + N2-Formyl-N1-(5-phospho-D-ribosyl)glycinamide + proton + hydrogenphosphate in the cytosol. GAR transformylase-T (EC 2.1.2.-), encoded by g.239961.CDS.692.

Subsystem: Purine synthesis